A KEGG organism pathway
Organism: Pseudomyrmex gracilis (graceful twig ant) (Eukaryotes > Animals > Insects > Hymenoptera)
The steps and any description are KEGG's general ones. This genome's genes are matched to them by orthology.

[Reaction sequence 1]
1. Oxaloacetate + Acetyl-CoA => Citrate. Citrate + CoA <=> Acetyl-CoA + H2O + Oxaloacetate (R00351, EC 2.3.3.1). Catalysed by citrate synthase: 109857424, kdn (109861304).
2. Citrate => Isocitrate. Citrate <=> cis-Aconitate + H2O (R01325, EC 4.2.1.3). Catalysed by aconitate hydratase: 109852318, 109852702. Then: Isocitrate <=> cis-Aconitate + H2O (R01900, EC 4.2.1.3). Catalysed by aconitate hydratase: 109852318, 109852702. Alternatively: Citrate <=> Isocitrate (R01324, EC 4.2.1.3). Catalysed by aconitate hydratase: 109852318, 109852702.
3. Isocitrate => 2-Oxoglutarate. Isocitrate + NADP+ <=> Oxalosuccinate + NADPH + H+ (R01899, EC 1.1.1.42). Catalysed by isocitrate dehydrogenase: Idh (109857073). Then: Oxalosuccinate <=> 2-Oxoglutarate + CO2 (R00268, EC 1.1.1.42). Catalysed by isocitrate dehydrogenase: Idh. Alternatively: Isocitrate + NADP+ <=> 2-Oxoglutarate + CO2 + NADPH + H+ (R00267, EC 1.1.1.42). Catalysed by isocitrate dehydrogenase: Idh. Alternatively: Isocitrate + NAD+ <=> 2-Oxoglutarate + CO2 + NADH + H+ (R00709, EC 1.1.1.41). Catalysed by isocitrate dehydrogenase (NAD+): Idh3g (109854382), Idh3a (109858742), Idh3b (109860007).

[Further reactions]
  3-Methyl-2-oxobutanoic acid <=> L-Valine. L-Valine + 2-Oxoglutarate <=> 3-Methyl-2-oxobutanoic acid + L-Glutamate (R01214, EC 2.6.1.42). Catalysed by branched-chain amino acid aminotransferase: Bcat (109853236).
  (S)-3-Methyl-2-oxopentanoic acid <=> L-Isoleucine. L-Isoleucine + 2-Oxoglutarate <=> (S)-3-Methyl-2-oxopentanoic acid + L-Glutamate (R02199, EC 2.6.1.42). Catalysed by branched-chain amino acid aminotransferase: Bcat.
  N-Acetylornithine => L-Ornithine. N-Acetylornithine + H2O <=> Acetate + L-Ornithine (R00669, EC 3.5.1.14). Catalysed by aminoacylase: 109860040.
  2-Oxoglutarate <=> L-Glutamate. L-Alanine + 2-Oxoglutarate <=> Pyruvate + L-Glutamate (R00258, EC 2.6.1.2). Catalysed by alanine transaminase: 109859028.
  Links 2-Oxoglutarate + L-Phenylalanine and L-Glutamate + Phenylpyruvate. L-Phenylalanine + 2-Oxoglutarate <=> Phenylpyruvate + L-Glutamate (R00694, EC 2.6.1.1). Catalysed by aspartate aminotransferase, cytoplasmic: Got1 (109855172); aspartate aminotransferase, mitochondrial: Got2 (109855208).
  Links 2-Oxoglutarate + L-Tyrosine and L-Glutamate + 3-(4-Hydroxyphenyl)pyruvate. L-Tyrosine + 2-Oxoglutarate <=> 3-(4-Hydroxyphenyl)pyruvate + L-Glutamate (R00734, EC 2.6.1.1). Catalysed by aspartate aminotransferase, cytoplasmic: Got1; aspartate aminotransferase, mitochondrial: Got2.
  2-Oxoglutarate => Succinyl-CoA. 2-Oxoglutarate + CoA + NAD+ <=> Succinyl-CoA + CO2 + NADH + H+ (R08549, EC 1.2.1.105). Catalysed by 2-oxoglutarate dehydrogenase E1 component: Nc73EF (109851913), 109857160; dihydrolipoyl dehydrogenase: 109851652; 2-oxoglutarate dehydrogenase E2 component (dihydrolipoamide succinyltransferase): 109857774.
  2-Oxoadipate => Glutaryl-CoA. 2-Oxoadipate + CoA + NAD+ <=> Glutaryl-CoA + CO2 + NADH + H+ (R01933, EC 1.2.1.-). Catalysed by dihydrolipoyl dehydrogenase: 109851652; 2-oxoglutarate dehydrogenase E2 component (dihydrolipoamide succinyltransferase): 109857774; 2-oxoadipate dehydrogenase E1 component: 109860826.
  2-Oxoadipate <=> L-2-Aminoadipate. L-2-Aminoadipate + 2-Oxoglutarate <=> 2-Oxoadipate + L-Glutamate (R01939, EC 2.6.1.39). Catalysed by kynurenine/2-aminoadipate aminotransferase: 109852229, 109862736.
  Pyruvate => Acetyl-CoA. Pyruvate + CoA + NAD+ <=> Acetyl-CoA + CO2 + NADH + H+ (R00209, EC 1.2.1.104). Catalysed by pyruvate dehydrogenase E1 component subunit alpha: 109856791, 109859076; pyruvate dehydrogenase E1 component subunit beta: 109861210, Pdhb (109861594); dihydrolipoyl dehydrogenase: 109851652; pyruvate dehydrogenase E2 component (dihydrolipoyllysine-residue acetyltransferase): 109853219, muc (109864100).
  3-Methyl-2-oxobutanoic acid => 2-Methylpropanoyl-CoA. 3-Methyl-2-oxobutanoic acid + CoA + NAD+ <=> 2-Methylpropanoyl-CoA + CO2 + NADH + H+ (R01210, EC 1.2.1.25). Catalysed by 2-oxoisovalerate dehydrogenase E1 component subunit alpha: BckdhA (109857306); 2-oxoisovalerate dehydrogenase E1 component subunit beta: BckdhB (109858256); dihydrolipoyl dehydrogenase: 109851652; 2-oxoisovalerate dehydrogenase E2 component (dihydrolipoyl transacylase): Dbct (109855124).
  2-Oxobutanoate <=> (S)-2-Aminobutanoate. (S)-2-Aminobutanoate + 2-Oxoglutarate <=> 2-Oxobutanoate + L-Glutamate (R10991, EC 2.6.1.42). Catalysed by branched-chain amino acid aminotransferase: Bcat.
  (S)-3-Methyl-2-oxopentanoic acid => (S)-2-Methylbutanoyl-CoA. (S)-3-Methyl-2-oxopentanoic acid + CoA + NAD+ <=> (S)-2-Methylbutanoyl-CoA + CO2 + NADH + H+ (R03171, EC 1.2.1.25). Catalysed by 2-oxoisovalerate dehydrogenase E1 component subunit alpha: BckdhA; 2-oxoisovalerate dehydrogenase E1 component subunit beta: BckdhB; dihydrolipoyl dehydrogenase: 109851652; 2-oxoisovalerate dehydrogenase E2 component (dihydrolipoyl transacylase): Dbct.
  Oxaloacetate <=> L-Aspartate. L-Aspartate + 2-Oxoglutarate <=> Oxaloacetate + L-Glutamate (R00355, EC 2.6.1.1). Catalysed by aspartate aminotransferase, cytoplasmic: Got1; aspartate aminotransferase, mitochondrial: Got2.
  4-Methyl-2-oxopentanoate <=> L-Leucine. L-Leucine + 2-Oxoglutarate <=> 4-Methyl-2-oxopentanoate + L-Glutamate (R01090, EC 2.6.1.42). Catalysed by branched-chain amino acid aminotransferase: Bcat.
  4-Methyl-2-oxopentanoate => 3-Methylbutanoyl-CoA. 4-Methyl-2-oxopentanoate + CoA + NAD+ <=> 3-Methylbutanoyl-CoA + CO2 + NADH + H+ (R01651, EC 1.2.1.25). Catalysed by 2-oxoisovalerate dehydrogenase E1 component subunit alpha: BckdhA; 2-oxoisovalerate dehydrogenase E1 component subunit beta: BckdhB; dihydrolipoyl dehydrogenase: 109851652; 2-oxoisovalerate dehydrogenase E2 component (dihydrolipoyl transacylase): Dbct.
  L-Alanine <=> Pyruvate. L-Alanine + Glyoxylate <=> Pyruvate + Glycine (R00369, EC 2.6.1.44). Catalysed by alanine-glyoxylate transaminase / serine-glyoxylate transaminase / serine-pyruvate transaminase: Agxt (109864093).
  Links 2-Oxo-5-methylthiopentanoic acid and Homomethionine. 2-Oxo-5-methylthiopentanoic acid + L-Amino acid <=> Homomethionine + 2-Oxo acid (R08622, EC 2.6.1.-). Catalysed by branched-chain amino acid aminotransferase: Bcat.
  Links 2-Oxo-6-methylthiohexanoic acid and Dihomomethionine. 2-Oxo-6-methylthiohexanoic acid + L-Amino acid <=> Dihomomethionine + 2-Oxo acid (R08626, EC 2.6.1.-). Catalysed by branched-chain amino acid aminotransferase: Bcat.

Name of this pathway: 2-Oxocarboxylic acid metabolism - Pseudomyrmex gracilis (graceful twig ant)
KEGG pathway pgc01210
Class: Pathway map

[Modules complete in this genome]
  Citrate cycle, first carbon oxidation, oxaloacetate => 2-oxoglutarate (M00010)
  Citrate cycle, second carbon oxidation, 2-oxoglutarate => oxaloacetate (M00011)
  Pyruvate oxidation, pyruvate => acetyl-CoA (M00307)
